A KEGG organism pathway
Organism: Brevundimonas sp. MF30-B (Prokaryotes > Bacteria > Alphaproteobacteria > Brevundimonas)
The steps and any description are KEGG's general ones. This genome's genes are matched to them by orthology.
Only part of this genome's gene assignments is listed here.

[Reactions]
  UDP-N-acetyl-alpha-D-glucosamine => UDP-N-acetyl-3-(1-carboxyvinyl)-D-glucosamine. Phosphoenolpyruvate + UDP-N-acetyl-alpha-D-glucosamine <=> UDP-N-acetyl-3-(1-carboxyvinyl)-D-glucosamine + Orthophosphate (R00660, EC 2.5.1.7). Catalysed by UDP-N-acetylglucosamine 1-carboxyvinyltransferase: murA (E4M01_10405).
  UDP-N-acetyl-3-(1-carboxyvinyl)-D-glucosamine => UDP-N-acetylmuramate. UDP-N-acetylmuramate + NAD+ <=> UDP-N-acetyl-3-(1-carboxyvinyl)-D-glucosamine + NADH + H+ (R03191, EC 1.3.1.98). Catalysed by UDP-N-acetylmuramate dehydrogenase: murB (E4M01_13120).
  UDP-N-acetylmuramate => UDP-N-acetylmuramoyl-L-alanine. ATP + UDP-N-acetylmuramate + L-Alanine <=> ADP + Orthophosphate + UDP-N-acetylmuramoyl-L-alanine (R03193, EC 6.3.2.8). Catalysed by UDP-N-acetylmuramate--alanine ligase: E4M01_03765, E4M01_13130.
  UDP-N-acetylmuramoyl-L-alanine => UDP-N-acetylmuramoyl-L-alanyl-D-glutamate. ATP + UDP-N-acetylmuramoyl-L-alanine + D-Glutamate <=> ADP + Orthophosphate + UDP-N-acetylmuramoyl-L-alanyl-D-glutamate (R02783, EC 6.3.2.9). Catalysed by UDP-N-acetylmuramoylalanine--D-glutamate ligase: E4M01_13620.
  UDP-N-acetylmuramoyl-L-alanyl-gamma-D-glutamyl-L-lysine + D-Alanyl-D-alanine => UDPMurNAc(oyl-L-Ala-D-gamma-Glu-L-Lys-D-Ala-D-Ala). ATP + UDP-N-acetylmuramoyl-L-alanyl-gamma-D-glutamyl-L-lysine + D-Alanyl-D-alanine <=> ADP + Orthophosphate + UDPMurNAc(oyl-L-Ala-D-gamma-Glu-L-Lys-D-Ala-D-Ala) (R04573, EC 6.3.2.10). Catalysed by UDP-N-acetylmuramoyl-tripeptide--D-alanyl-D-alanine ligase: murF (E4M01_13630).
  UDPMurNAc(oyl-L-Ala-D-gamma-Glu-L-Lys-D-Ala-D-Ala) + di-trans,poly-cis-Undecaprenyl phosphate => MurAc(oyl-L-Ala-D-gamma-Glu-L-Lys-D-Ala-D-Ala)-diphospho-undecaprenol. UDPMurNAc(oyl-L-Ala-D-gamma-Glu-L-Lys-D-Ala-D-Ala) + di-trans,poly-cis-Undecaprenyl phosphate <=> UMP + MurAc(oyl-L-Ala-D-gamma-Glu-L-Lys-D-Ala-D-Ala)-diphospho-undecaprenol (R05629, EC 2.7.8.13). Catalysed by phospho-N-acetylmuramoyl-pentapeptide-transferase: E4M01_13625.
  MurAc(oyl-L-Ala-D-gamma-Glu-L-Lys-D-Ala-D-Ala)-diphospho-undecaprenol => Undecaprenyl-diphospho-N-acetylmuramoyl-(N-acetylglucosamine)-L-alanyl-gamma-D-glutamyl-L-lysyl-D-alanyl-D-alanine. MurAc(oyl-L-Ala-D-gamma-Glu-L-Lys-D-Ala-D-Ala)-diphospho-undecaprenol + UDP-N-acetyl-alpha-D-glucosamine <=> Undecaprenyl-diphospho-N-acetylmuramoyl-(N-acetylglucosamine)-L-alanyl-gamma-D-glutamyl-L-lysyl-D-alanyl-D-alanine + UDP (R05662, EC 2.4.1.227). Catalysed by UDP-N-acetylglucosamine--N-acetylmuramyl-(pentapeptide) pyrophosphoryl-undecaprenol N-acetylglucosamine transferase: murG (E4M01_13610).
  UDP-N-acetylmuramoyl-L-alanyl-D-glutamate => UDP-N-acetylmuramoyl-L-alanyl-gamma-D-glutamyl-meso-2,6-diaminopimelate. ATP + UDP-N-acetylmuramoyl-L-alanyl-D-glutamate + meso-2,6-Diaminoheptanedioate <=> ADP + Orthophosphate + UDP-N-acetylmuramoyl-L-alanyl-gamma-D-glutamyl-meso-2,6-diaminopimelate (R02788, EC 6.3.2.13). Catalysed by UDP-N-acetylmuramoyl-L-alanyl-D-glutamate--2,6-diaminopimelate ligase: E4M01_13635.
  UDP-N-acetylmuramoyl-L-alanyl-gamma-D-glutamyl-meso-2,6-diaminopimelate + D-Alanyl-D-alanine => UDP-N-acetylmuramoyl-L-alanyl-D-glutamyl-6-carboxy-L-lysyl-D-alanyl-D-alanine. ATP + UDP-N-acetylmuramoyl-L-alanyl-gamma-D-glutamyl-meso-2,6-diaminopimelate + D-Alanyl-D-alanine <=> ADP + Orthophosphate + UDP-N-acetylmuramoyl-L-alanyl-D-glutamyl-6-carboxy-L-lysyl-D-alanyl-D-alanine (R04617, EC 6.3.2.10). Catalysed by UDP-N-acetylmuramoyl-tripeptide--D-alanyl-D-alanine ligase: murF.
  UDP-N-acetylmuramoyl-L-alanyl-D-glutamyl-6-carboxy-L-lysyl-D-alanyl-D-alanine + di-trans,poly-cis-Undecaprenyl phosphate => Undecaprenyl-diphospho-N-acetylmuramoyl-L-alanyl-D-glutamyl-meso-2,6-diaminopimeloyl-D-alanyl-D-alanine. UDP-N-acetylmuramoyl-L-alanyl-D-glutamyl-6-carboxy-L-lysyl-D-alanyl-D-alanine + di-trans,poly-cis-Undecaprenyl phosphate <=> UMP + Undecaprenyl-diphospho-N-acetylmuramoyl-L-alanyl-D-glutamyl-meso-2,6-diaminopimeloyl-D-alanyl-D-alanine (R05630, EC 2.7.8.13). Catalysed by phospho-N-acetylmuramoyl-pentapeptide-transferase: E4M01_13625.
  Undecaprenyl-diphospho-N-acetylmuramoyl-L-alanyl-D-glutamyl-meso-2,6-diaminopimeloyl-D-alanyl-D-alanine => Undecaprenyl-diphospho-N-acetylmuramoyl-(N-acetylglucosamine)-L-alanyl-D-glutamyl-meso-2,6-diaminopimeloyl-D-alanyl-D-alanine. Undecaprenyl-diphospho-N-acetylmuramoyl-L-alanyl-D-glutamyl-meso-2,6-diaminopimeloyl-D-alanyl-D-alanine + UDP-N-acetyl-alpha-D-glucosamine <=> Undecaprenyl-diphospho-N-acetylmuramoyl-(N-acetylglucosamine)-L-alanyl-D-glutamyl-meso-2,6-diaminopimeloyl-D-alanyl-D-alanine + UDP (R05032, EC 2.4.1.227). Catalysed by UDP-N-acetylglucosamine--N-acetylmuramyl-(pentapeptide) pyrophosphoryl-undecaprenol N-acetylglucosamine transferase: murG.
  UDP-N-acetyl-3-(1-carboxyvinyl)-D-glucosamine => UDP-N-acetylmuramate. UDP-N-acetylmuramate + NADP+ <=> UDP-N-acetyl-3-(1-carboxyvinyl)-D-glucosamine + NADPH + H+ (R03192, EC 1.3.1.98). Catalysed by UDP-N-acetylmuramate dehydrogenase: murB.
  D-Alanine <=> D-Alanyl-D-alanine. ATP + 2 D-Alanine <=> ADP + Orthophosphate + D-Alanyl-D-alanine (R01150, EC 6.3.2.4). Catalysed by D-alanine-D-alanine ligase: E4M01_13115.
  trans,trans-Farnesyl diphosphate => di-trans,poly-cis-Undecaprenyl diphosphate. trans,trans-Farnesyl diphosphate + 8 Isopentenyl diphosphate <=> di-trans,poly-cis-Undecaprenyl diphosphate + 8 Diphosphate (R06447, EC 2.5.1.31). Catalysed by undecaprenyl diphosphate synthase: uppS (E4M01_09330).
  di-trans,poly-cis-Undecaprenyl diphosphate => di-trans,poly-cis-Undecaprenyl phosphate. di-trans,poly-cis-Undecaprenyl diphosphate + H2O <=> di-trans,poly-cis-Undecaprenyl phosphate + Orthophosphate (R05627, EC 3.6.1.27). Catalysed by undecaprenyl-diphosphatase: E4M01_00860; undecaprenyl-diphosphatase: E4M01_05020.

[Other genes on the map]
  E4M01_13640: penicillin-binding protein 2 [K03587; EC 3.4.16.4]
  ftsW (E4M01_13615): peptidoglycan glycosyltransferase [K03588; EC 2.4.99.28]
  mtgA (E4M01_14180): monofunctional biosynthetic peptidoglycan transglycosylase [K03814; EC 2.4.99.28]
  E4M01_03090: PBP1A family penicillin-binding protein [K05366; EC 2.4.99.28, 3.4.16.4]
  E4M01_12420: penicillin-binding protein 1A [K05366; EC 2.4.99.28, 3.4.16.4]
  mrdA (E4M01_07560): penicillin-binding protein 2 [K05515; EC 3.4.16.4]
  rodA (E4M01_07565): peptidoglycan glycosyltransferase [K05837; EC 2.4.99.28]
  E4M01_09220: D-alanyl-D-alanine carboxypeptidase [K07260; EC 3.4.17.14]

This pathway is Peptidoglycan biosynthesis - Brevundimonas sp. MF30-B.
KEGG pathway brf00550
Class: Metabolism > Glycan biosynthesis and metabolism
